One subsystem of Lactobacillus plantarum strain RI-189 (Tjmoutinho/Lactobacillus), a genome-scale metabolic model of Lactiplantibacillus plantarum: 3 reactions and 1 gene.
The model file names no subsystems; reactions are grouped by the subsystem or pathway that their identifiers have in BiGG, VMH, KEGG or MetaCyc, so a group may be only a fragment of its pathway.

- 2-Oxoglutarate + L-Isoleucine <=> L-Glutamate + 3MOP in the cytosol. L-Isoleucine:2-oxoglutarate aminotransferase (EC 2.6.1.42), encoded by 1590_._362_._peg_._2681.
- 2-Oxoglutarate + L-Valine <=> L-Glutamate + 3-Methyl-2-oxobutanoate in the cytosol. L-Valine:2-oxoglutarate aminotransferase (EC 2.6.1.42, 2.6.1.6), encoded by 1590_._362_._peg_._2681.
- 2-Oxoglutarate + L-Leucine <=> L-Glutamate + 4MOP in the cytosol. L-Leucine:2-oxoglutarate aminotransferase (EC 2.6.1.42, 2.6.1.6, 2.6.1.67), encoded by 1590_._362_._peg_._2681.

Subsystem: Valine, leucine and isoleucine degradation